Organism: Paraprevotella xylaniphila YIT 11841
Category: Metabolite Pathway / Metabolic
Propagated by homology from SMP0653513

Summary:
The metabolism of 1-Acyl-sn-glycero-3-phosphoethanolamine compounds represents a tightly coordinated sequence of biosynthetic and degradative processes that connect lipid metabolism with central carbon pathways such as glycolysis. The pathway typically begins with the formation of glycerol 3-phosphate, generated through the NADPH-dependent reduction of dihydroxyacetone phosphate (DHAP) by glycerol-3-phosphate dehydrogenase, linking the lipid pathway to glycolytic intermediates. This glycerol 3-phosphate then serves as a foundational scaffold for phospholipid biosynthesis. In the first acylation step, glycerol-3-phosphate acyltransferase transfers an acyl group from a corresponding acyl-CoA (such as lauroyl-, myristoyl-, or palmitoyl-CoA) to the sn-1 position, producing a lysophosphatidic acid (LysoPA) species. A second acyl chain, typically unsaturated, is added at the sn-2 position by 1-acylglycerol-3-phosphate O-acyltransferase, forming a fully acylated phosphatidic acid (PA). This PA is then activated by CDP-diglyceride synthetase using cytidine triphosphate (CTP) to yield CDP-diacylglycerol (CDP-DG), a key intermediate in the biosynthesis of phospholipids. Through the action of phosphatidylserine synthase, L-serine is incorporated to form phosphatidylserine (PS), which is subsequently decarboxylated by phosphatidylserine decarboxylase to produce phosphatidylethanolamine (PE). This PE can then undergo N-acylation of its ethanolamine headgroup, catalyzed by phospholipase A1, which transfers an additional acyl group (often saturated) from an acyl-CoA to form 1-Acyl-sn-glycero-3-phosphoethanolamine (N-acyl-PE). At this point, the N-acyl-PE molecule may function as a membrane-associated signaling or structural lipid. However, it can also be routed back into central metabolism. Glycerophosphoryl diester phosphodiesterase hydrolyzes the compound to yield 1-acyl-sn-glycerol 3-phosphate, ethanolamine, and a proton. The liberated ethanolamine is further catabolized by ethanolamine ammonia-lyase, which converts it into acetaldehyde and ammonia. Acetaldehyde is then oxidized by acetaldehyde dehydrogenase in the presence of NAD⁺ and Coenzyme A to form acetyl-CoA, a core metabolic intermediate that feeds directly into the TCA cycle or glycolysis via the acetyl-CoA.

Pathway: 2-Acyl-sn-glycero-3-phosphoethanolamine (N-C12:0) metabolism (SMP0692435)